# Biosynthesis of secondary metabolites - Cupriavidus campinensis (part 1 of 3)
KEGG pathway ccam01110
Organism: Cupriavidus campinensis (Prokaryotes > Bacteria > Betaproteobacteria > Cupriavidus)
Genes are placed on KEGG's reference pathway by orthology. The organism may not use every step.
Class: Pathway map

Valine/isoleucine biosynthesis, pyruvate => valine / 2-oxobutanoate => isoleucine (module M00019, complete in this genome)
1) Pyruvate <=> (S)-2-Acetolactate. (S)-2-Acetolactate + CO2 <=> 2 Pyruvate (R00226, EC 2.2.1.6). Catalysed by acetolactate synthase I/II/III large subunit: M5D45_04520, M5D45_08130, M5D45_27175, M5D45_27275; acetolactate synthase I/III small subunit: ilvN (M5D45_04525).
2) (S)-2-Acetolactate <=> 3-Hydroxy-3-methyl-2-oxobutanoic acid (R05071, EC 1.1.1.86). Catalysed by ketol-acid reductoisomerase: ilvC (M5D45_04530).
3) 3-Hydroxy-3-methyl-2-oxobutanoic acid <=> (R)-2,3-Dihydroxy-3-methylbutanoate. (R)-2,3-Dihydroxy-3-methylbutanoate + NADP+ <=> 3-Hydroxy-3-methyl-2-oxobutanoic acid + NADPH + H+ (R04440, EC 1.1.1.86). Catalysed by ketol-acid reductoisomerase: ilvC.
  Alternative to steps 2-3: (S)-2-Acetolactate => (R)-2,3-Dihydroxy-3-methylbutanoate. (R)-2,3-Dihydroxy-3-methylbutanoate + NADP+ <=> (S)-2-Acetolactate + NADPH + H+ (R04439, EC 1.1.1.86). Catalysed by ketol-acid reductoisomerase: ilvC.
4) (R)-2,3-Dihydroxy-3-methylbutanoate <=> 3-Methyl-2-oxobutanoic acid. (R)-2,3-Dihydroxy-3-methylbutanoate <=> 3-Methyl-2-oxobutanoic acid + H2O (R04441, EC 4.2.1.9). Catalysed by dihydroxy-acid dehydratase: ilvD (M5D45_13305).
5) 3-Methyl-2-oxobutanoic acid <=> L-Valine. L-Valine + 2-Oxoglutarate <=> 3-Methyl-2-oxobutanoic acid + L-Glutamate (R01214, EC 2.6.1.42). Catalysed by branched-chain amino acid aminotransferase: M5D45_02695.
6) New starting compound: 2-Oxobutanoate <=> (S)-2-Aceto-2-hydroxybutanoate. Pyruvate + 2-Oxobutanoate <=> (S)-2-Aceto-2-hydroxybutanoate + CO2 (R08648, EC 2.2.1.6). Catalysed by acetolactate synthase I/II/III large subunit: M5D45_04520, M5D45_08130, M5D45_27175, M5D45_27275; acetolactate synthase I/III small subunit: ilvN.
7) (S)-2-Aceto-2-hydroxybutanoate <=> (R)-3-Hydroxy-3-methyl-2-oxopentanoate (R05069, EC 1.1.1.86). Catalysed by ketol-acid reductoisomerase: ilvC.
8) (R)-3-Hydroxy-3-methyl-2-oxopentanoate <=> (R)-2,3-Dihydroxy-3-methylpentanoate. (R)-2,3-Dihydroxy-3-methylpentanoate + NADP+ <=> (R)-3-Hydroxy-3-methyl-2-oxopentanoate + NADPH + H+ (R05068, EC 1.1.1.86). Catalysed by ketol-acid reductoisomerase: ilvC.
9) (R)-2,3-Dihydroxy-3-methylpentanoate <=> (S)-3-Methyl-2-oxopentanoic acid. (R)-2,3-Dihydroxy-3-methylpentanoate <=> (S)-3-Methyl-2-oxopentanoic acid + H2O (R05070, EC 4.2.1.9). Catalysed by dihydroxy-acid dehydratase: ilvD.
10) (S)-3-Methyl-2-oxopentanoic acid <=> L-Isoleucine. L-Isoleucine + 2-Oxoglutarate <=> (S)-3-Methyl-2-oxopentanoic acid + L-Glutamate (R02199, EC 2.6.1.42). Catalysed by branched-chain amino acid aminotransferase: M5D45_02695.

Histidine biosynthesis, PRPP => histidine (module M00026, complete in this genome)
1) 5-Phospho-alpha-D-ribose 1-diphosphate <=> 1-(5-Phospho-D-ribosyl)-ATP. 1-(5-Phospho-D-ribosyl)-ATP + Diphosphate <=> ATP + 5-Phospho-alpha-D-ribose 1-diphosphate (R01071, EC 2.4.2.17). Catalysed by ATP phosphoribosyltransferase: hisG (M5D45_15380); ATP phosphoribosyltransferase regulatory subunit: M5D45_09995.
2) 1-(5-Phospho-D-ribosyl)-ATP <=> Phosphoribosyl-AMP. 1-(5-Phospho-D-ribosyl)-ATP + H2O <=> Phosphoribosyl-AMP + Diphosphate (R04035, EC 3.6.1.31). Catalysed by phosphoribosyl-ATP pyrophosphohydrolase: M5D45_15335.
3) Phosphoribosyl-AMP <=> 5-(5-Phospho-D-ribosylaminoformimino)-1-(5-phosphoribosyl)-imidazole-4-carboxamide. Phosphoribosyl-AMP + H2O <=> 5-(5-Phospho-D-ribosylaminoformimino)-1-(5-phosphoribosyl)-imidazole-4-carboxamide (R04037, EC 3.5.4.19). Catalysed by phosphoribosyl-AMP cyclohydrolase: hisI (M5D45_15340).
4) 5-(5-Phospho-D-ribosylaminoformimino)-1-(5-phosphoribosyl)-imidazole-4-carboxamide <=> N-(5'-Phospho-D-1'-ribulosylformimino)-5-amino-1-(5''-phospho-D-ribosyl)-4-imidazolecarboxamide (R04640, EC 5.3.1.16). Catalysed by phosphoribosylformimino-5-aminoimidazole carboxamide ribotide isomerase: hisA (M5D45_15350).
5) N-(5'-Phospho-D-1'-ribulosylformimino)-5-amino-1-(5''-phospho-D-ribosyl)-4-imidazolecarboxamide <=> D-erythro-1-(Imidazol-4-yl)glycerol 3-phosphate. N-(5'-Phospho-D-1'-ribulosylformimino)-5-amino-1-(5''-phospho-D-ribosyl)-4-imidazolecarboxamide + L-Glutamine <=> D-erythro-1-(Imidazol-4-yl)glycerol 3-phosphate + 1-(5'-Phosphoribosyl)-5-amino-4-imidazolecarboxamide + L-Glutamate (R04558, EC 4.3.2.10). Catalysed by imidazole glycerol-phosphate synthase subunit HisF: hisF (M5D45_15345); imidazole glycerol-phosphate synthase subunit HisH: hisH (M5D45_15355).
6) D-erythro-1-(Imidazol-4-yl)glycerol 3-phosphate <=> 3-(Imidazol-4-yl)-2-oxopropyl phosphate. D-erythro-1-(Imidazol-4-yl)glycerol 3-phosphate <=> 3-(Imidazol-4-yl)-2-oxopropyl phosphate + H2O (R03457, EC 4.2.1.19). Catalysed by imidazoleglycerol-phosphate dehydratase: hisB (M5D45_15365).
7) 3-(Imidazol-4-yl)-2-oxopropyl phosphate <=> L-Histidinol phosphate. L-Histidinol phosphate + 2-Oxoglutarate <=> 3-(Imidazol-4-yl)-2-oxopropyl phosphate + L-Glutamate (R03243, EC 2.6.1.9). Catalysed by histidinol-phosphate aminotransferase: hisC (M5D45_03565), hisC (M5D45_15370).
8) L-Histidinol phosphate <=> L-Histidinol. L-Histidinol phosphate + H2O <=> L-Histidinol + Orthophosphate (R03013, EC 3.1.3.15). Catalysed by histidinol-phosphatase: M5D45_13930.
9) L-Histidinol <=> L-Histidinal. L-Histidinol + NAD+ <=> L-Histidinal + NADH + H+ (R03012, EC 1.1.1.23). Catalysed by histidinol dehydrogenase: hisD (M5D45_15375).
10) L-Histidinal <=> L-Histidine. L-Histidinal + H2O + NAD+ <=> L-Histidine + NADH + H+ (R01163, EC 1.1.1.23). Catalysed by histidinol dehydrogenase: hisD.

Heme biosynthesis, plants and bacteria, glutamate => heme (module M00121, complete in this genome)
1) L-Glutamate <=> L-Glutamyl-tRNA(Glu). tRNA(Glu) + L-Glutamate + ATP <=> L-Glutamyl-tRNA(Glu) + Diphosphate + AMP (R05578, EC 6.1.1.17). Catalysed by glutamyl-tRNA synthetase: gltX (M5D45_10245).
2) L-Glutamyl-tRNA(Glu) <=> (S)-4-Amino-5-oxopentanoate. L-Glutamyl-tRNA(Glu) + NADPH + H+ <=> (S)-4-Amino-5-oxopentanoate + tRNA(Glu) + NADP+ (R04109, EC 1.2.1.70). Catalysed by glutamyl-tRNA reductase: hemA (M5D45_15035).
3) (S)-4-Amino-5-oxopentanoate <=> 5-Aminolevulinate. 5-Aminolevulinate <=> (S)-4-Amino-5-oxopentanoate (R02272, EC 5.4.3.8). Catalysed by glutamate-1-semialdehyde 2,1-aminomutase: hemL (M5D45_03315).
4) 5-Aminolevulinate <=> Porphobilinogen. 2 5-Aminolevulinate <=> Porphobilinogen + 2 H2O (R00036, EC 4.2.1.24). Catalysed by porphobilinogen synthase: hemB (M5D45_15565).
5) Porphobilinogen <=> Hydroxymethylbilane. 4 Porphobilinogen + H2O <=> Hydroxymethylbilane + 4 Ammonia (R00084, EC 2.5.1.61). Catalysed by hydroxymethylbilane synthase: hemC (M5D45_12990).
6) Hydroxymethylbilane <=> Uroporphyrinogen III. Hydroxymethylbilane <=> Uroporphyrinogen III + H2O (R03165, EC 4.2.1.75). Catalysed by uroporphyrinogen III methyltransferase / synthase: hemDX (M5D45_12985).
7) Uroporphyrinogen III <=> Coproporphyrinogen III. Uroporphyrinogen III <=> Coproporphyrinogen III + 4 CO2 (R03197, EC 4.1.1.37). Catalysed by uroporphyrinogen decarboxylase: hemE (M5D45_17055).
8) Coproporphyrinogen III <=> Protoporphyrinogen IX. Coproporphyrinogen III + Oxygen <=> Protoporphyrinogen IX + 2 CO2 + 2 H2O (R03220, EC 1.3.3.3). Catalysed by coproporphyrinogen III oxidase: hemF (M5D45_03875). Alternatively: Coproporphyrinogen III + 2 S-Adenosyl-L-methionine <=> Protoporphyrinogen IX + 2 CO2 + 2 L-Methionine + 2 5'-Deoxyadenosine (R06895, EC 1.3.98.3). Catalysed by oxygen-independent coproporphyrinogen III oxidase: hemN (M5D45_16955).
9) Protoporphyrinogen IX => Protoporphyrin. Protoporphyrinogen IX + 3 Acceptor <=> Protoporphyrin + 3 Reduced acceptor (R12605, EC 1.3.99.-). Catalysed by protoporphyrinogen IX oxidase: M5D45_14215.
10) Protoporphyrin <=> Heme. Protoporphyrin + Fe2+ <=> Heme + 2 H+ (R00310, EC 4.98.1.1). Catalysed by protoporphyrin/coproporphyrin ferrochelatase: hemH (M5D45_04980).

Ubiquinone biosynthesis, O2-independent, prokaryotes, chorismate (+ polyprenyl-PP) => ubiquinol (module M00989, complete in this genome)
1) Chorismate <=> 4-Hydroxybenzoate. 4-Hydroxybenzoate + Pyruvate <=> Chorismate (R01302, EC 4.1.3.40). Catalysed by chorismate lyase: M5D45_14380.
2) 4-Hydroxybenzoate + all-trans-Polyprenyl diphosphate <=> 4-Hydroxy-3-polyprenylbenzoate. all-trans-Polyprenyl diphosphate + 4-Hydroxybenzoate <=> 4-Hydroxy-3-polyprenylbenzoate + Diphosphate (R05000, EC 2.5.1.39). Catalysed by 4-hydroxybenzoate polyprenyltransferase: ubiA (M5D45_14055).
3) 4-Hydroxy-3-polyprenylbenzoate <=> 2-Polyprenylphenol. 2-Polyprenylphenol + CO2 <=> 4-Hydroxy-3-polyprenylbenzoate (R04985, EC 4.1.1.98). Catalysed by 4-hydroxy-3-polyprenylbenzoate decarboxylase: ubiD (M5D45_12680); flavin prenyltransferase: M5D45_15060.
4) 2-Polyprenylphenol <=> 2-Polyprenyl-6-hydroxyphenol. 2-Polyprenylphenol + Prephenate + Acceptor <=> 2-Polyprenyl-6-hydroxyphenol + Phenylpyruvate + CO2 + Reduced acceptor (R13439, EC 1.97.1.15). Catalysed by 2-(all-trans-polyprenyl)phenol 6-hydroxylase (prephenate) UbiU: M5D45_21070; 2-(all-trans-polyprenyl)phenol 6-hydroxylase (prephenate) UbiV: M5D45_21075.
5) 2-Polyprenyl-6-hydroxyphenol <=> 2-Polyprenyl-6-methoxyphenol. 2-Polyprenyl-6-hydroxyphenol + S-Adenosyl-L-methionine <=> 2-Polyprenyl-6-methoxyphenol + S-Adenosyl-L-homocysteine (R08769, EC 2.1.1.222). Catalysed by 2-polyprenyl-6-hydroxyphenyl methylase / 3-demethylubiquinone-9 3-methyltransferase: ubiG (M5D45_03535).
6) 2-Polyprenyl-6-methoxyphenol <=> 2-Methoxy-6-all-trans-polyprenyl-1,4-benzoquinol. 2-Polyprenyl-6-methoxyphenol + Prephenate + Acceptor <=> 2-Methoxy-6-all-trans-polyprenyl-1,4-benzoquinol + Phenylpyruvate + CO2 + Reduced acceptor (R13440, EC 1.97.1.15). Catalysed by 2-(all-trans-polyprenyl)phenol 6-hydroxylase (prephenate) UbiU: M5D45_21070; 2-(all-trans-polyprenyl)phenol 6-hydroxylase (prephenate) UbiV: M5D45_21075.
7) 2-Methoxy-6-all-trans-polyprenyl-1,4-benzoquinol <=> 5-Methoxy-2-methyl-3-(all-trans-polyprenyl)benzene-1,4-diol. S-Adenosyl-L-methionine + 2-Methoxy-6-all-trans-polyprenyl-1,4-benzoquinol <=> S-Adenosyl-L-homocysteine + 5-Methoxy-2-methyl-3-(all-trans-polyprenyl)benzene-1,4-diol (R09737, EC 2.1.1.201). Catalysed by demethylmenaquinone methyltransferase / 2-methoxy-6-polyprenyl-1,4-benzoquinol methylase: ubiE (M5D45_01975).
8) 5-Methoxy-2-methyl-3-(all-trans-polyprenyl)benzene-1,4-diol <=> 3-Demethylubiquinol. 5-Methoxy-2-methyl-3-(all-trans-polyprenyl)benzene-1,4-diol + Prephenate + Acceptor <=> 3-Demethylubiquinol + Phenylpyruvate + CO2 + Reduced acceptor (R13441, EC 1.97.1.15). Catalysed by 2-(all-trans-polyprenyl)phenol 6-hydroxylase (prephenate) UbiU: M5D45_21070; 2-(all-trans-polyprenyl)phenol 6-hydroxylase (prephenate) UbiV: M5D45_21075.
9) 3-Demethylubiquinol <=> Ubiquinol. S-Adenosyl-L-methionine + 3-Demethylubiquinol <=> S-Adenosyl-L-homocysteine + Ubiquinol (R12657, EC 2.1.1.64). Catalysed by 2-polyprenyl-6-hydroxyphenyl methylase / 3-demethylubiquinone-9 3-methyltransferase: ubiG.

Shikimate pathway, phosphoenolpyruvate + erythrose-4P => chorismate (module M00022, complete in this genome)
1) Phosphoenolpyruvate + D-Erythrose 4-phosphate <=> 2-Dehydro-3-deoxy-D-arabino-heptonate 7-phosphate. Phosphoenolpyruvate + D-Erythrose 4-phosphate + H2O <=> 2-Dehydro-3-deoxy-D-arabino-heptonate 7-phosphate + Orthophosphate (R01826, EC 2.5.1.54). Catalysed by 3-deoxy-7-phosphoheptulonate synthase: aroG (M5D45_04925).
2) 2-Dehydro-3-deoxy-D-arabino-heptonate 7-phosphate <=> 3-Dehydroquinate. 2-Dehydro-3-deoxy-D-arabino-heptonate 7-phosphate <=> 3-Dehydroquinate + Orthophosphate (R03083, EC 4.2.3.4). Catalysed by 3-dehydroquinate synthase: aroB (M5D45_15475).
3) 3-Dehydroquinate <=> 3-Dehydroshikimate. 3-Dehydroquinate <=> 3-Dehydroshikimate + H2O (R03084, EC 4.2.1.10). Catalysed by 3-dehydroquinate dehydratase II: aroQ (M5D45_14405).
4) 3-Dehydroshikimate <=> Shikimate. Shikimate + NADP+ <=> 3-Dehydroshikimate + NADPH + H+ (R02413, EC 1.1.1.25). Catalysed by shikimate dehydrogenase: aroE (M5D45_14365).
5) Shikimate <=> Shikimate 3-phosphate. ATP + Shikimate <=> ADP + Shikimate 3-phosphate (R02412, EC 2.7.1.71). Catalysed by shikimate kinase: M5D45_15480.
6) Shikimate 3-phosphate <=> 5-O-(1-Carboxyvinyl)-3-phosphoshikimate. Phosphoenolpyruvate + Shikimate 3-phosphate <=> Orthophosphate + 5-O-(1-Carboxyvinyl)-3-phosphoshikimate (R03460, EC 2.5.1.19). Catalysed by 3-phosphoshikimate 1-carboxyvinyltransferase: aroA (M5D45_03575).
7) 5-O-(1-Carboxyvinyl)-3-phosphoshikimate <=> Chorismate. 5-O-(1-Carboxyvinyl)-3-phosphoshikimate <=> Chorismate + Orthophosphate (R01714, EC 4.2.3.5). Catalysed by chorismate synthase: aroC (M5D45_05780).

Tryptophan biosynthesis, chorismate => tryptophan (module M00023, complete in this genome)
1) Chorismate <=> Anthranilate. Chorismate + Ammonia <=> Anthranilate + Pyruvate + H2O (R00985, EC 4.1.3.27). Catalysed by anthranilate synthase component I: trpE (M5D45_14945); anthranilate synthase component II: M5D45_14950. Alternatively: Chorismate + L-Glutamine <=> Anthranilate + Pyruvate + L-Glutamate (R00986, EC 4.1.3.27). Catalysed by anthranilate synthase component I: trpE; anthranilate synthase component II: M5D45_14950.
2) Anthranilate <=> N-(5-Phospho-D-ribosyl)anthranilate. N-(5-Phospho-D-ribosyl)anthranilate + Diphosphate <=> Anthranilate + 5-Phospho-alpha-D-ribose 1-diphosphate (R01073, EC 2.4.2.18). Catalysed by anthranilate phosphoribosyltransferase: trpD (M5D45_14955).
3) N-(5-Phospho-D-ribosyl)anthranilate <=> 1-(2-Carboxyphenylamino)-1-deoxy-D-ribulose 5-phosphate (R03509, EC 5.3.1.24). Catalysed by phosphoribosylanthranilate isomerase: M5D45_11520.
4) 1-(2-Carboxyphenylamino)-1-deoxy-D-ribulose 5-phosphate <=> Indoleglycerol phosphate. 1-(2-Carboxyphenylamino)-1-deoxy-D-ribulose 5-phosphate <=> Indoleglycerol phosphate + CO2 + H2O (R03508, EC 4.1.1.48). Catalysed by indole-3-glycerol phosphate synthase: trpC (M5D45_14960).
5) Indoleglycerol phosphate <=> L-Tryptophan. L-Serine + Indoleglycerol phosphate <=> L-Tryptophan + D-Glyceraldehyde 3-phosphate + H2O (R02722, EC 4.2.1.20). Catalysed by tryptophan synthase alpha chain: trpA (M5D45_11505); tryptophan synthase beta chain: trpB (M5D45_11515).

Glyoxylate cycle (module M00012, complete in this genome)
1) Acetyl-CoA + Oxaloacetate <=> Citrate. Citrate + CoA <=> Acetyl-CoA + H2O + Oxaloacetate (R00351, EC 2.3.3.1, 2.3.3.5). Catalysed by citrate synthase: M5D45_05675, gltA (M5D45_11605), M5D45_25725; 2-methylcitrate synthase: prpC (M5D45_08355).
2) Citrate <=> cis-Aconitate. Citrate <=> cis-Aconitate + H2O (R01325, EC 4.2.1.3). Catalysed by aconitate hydratase 2 / 2-methylisocitrate dehydratase: acnB (M5D45_19275); aconitate hydratase A / 2-methylisocitrate dehydratase: acnA (M5D45_11655).
3) cis-Aconitate <=> Isocitrate. Isocitrate <=> cis-Aconitate + H2O (R01900, EC 4.2.1.3). Catalysed by aconitate hydratase 2 / 2-methylisocitrate dehydratase: acnB; aconitate hydratase A / 2-methylisocitrate dehydratase: acnA.
4) Isocitrate <=> Glyoxylate. Isocitrate <=> Succinate + Glyoxylate (R00479, EC 4.1.3.1). Catalysed by isocitrate/methylisocitrate lyase: aceA (M5D45_09055).
5) Acetyl-CoA + Glyoxylate <=> (S)-Malate. (S)-Malate + CoA <=> Acetyl-CoA + H2O + Glyoxylate (R00472, EC 2.3.3.9). Catalysed by malate synthase: aceB (M5D45_09025).
6) (S)-Malate <=> Oxaloacetate. (S)-Malate + NAD+ <=> Oxaloacetate + NADH + H+ (R00342, EC 1.1.1.37). Catalysed by malate dehydrogenase: M5D45_11640.

Threonine biosynthesis, aspartate => homoserine => threonine (module M00018, complete in this genome)
1) L-Aspartate <=> 4-Phospho-L-aspartate. ATP + L-Aspartate <=> ADP + 4-Phospho-L-aspartate (R00480, EC 2.7.2.4). Catalysed by aspartate kinase: M5D45_05420.
2) 4-Phospho-L-aspartate <=> L-Aspartate 4-semialdehyde. L-Aspartate 4-semialdehyde + Orthophosphate + NADP+ <=> 4-Phospho-L-aspartate + NADPH + H+ (R02291, EC 1.2.1.11). Catalysed by aspartate-semialdehyde dehydrogenase: asd (M5D45_11535).
3) L-Aspartate 4-semialdehyde <=> L-Homoserine. L-Homoserine + NAD+ <=> L-Aspartate 4-semialdehyde + NADH + H+ (R01773, EC 1.1.1.3). Catalysed by homoserine dehydrogenase: M5D45_09210. Alternatively: L-Homoserine + NADP+ <=> L-Aspartate 4-semialdehyde + NADPH + H+ (R01775, EC 1.1.1.3). Catalysed by homoserine dehydrogenase: M5D45_09210.
4) L-Homoserine <=> O-Phospho-L-homoserine. ATP + L-Homoserine <=> ADP + O-Phospho-L-homoserine (R01771, EC 2.7.1.39). Catalysed by homoserine kinase type II: M5D45_12165.
5) O-Phospho-L-homoserine <=> L-Threonine. O-Phospho-L-homoserine + H2O <=> L-Threonine + Orthophosphate (R01466, EC 4.2.3.1). Catalysed by threonine synthase: thrC (M5D45_09205).

Pantothenate biosynthesis, valine/L-aspartate => pantothenate (module M00119, complete in this genome)
1) L-Valine <=> 3-Methyl-2-oxobutanoic acid. Reaction R01214 (M5D45_02695), as in step 5 of module M00019.
2) 3-Methyl-2-oxobutanoic acid <=> 2-Dehydropantoate. 5,10-Methylenetetrahydrofolate + 3-Methyl-2-oxobutanoic acid + H2O <=> Tetrahydrofolate + 2-Dehydropantoate (R01226, EC 2.1.2.11). Catalysed by 3-methyl-2-oxobutanoate hydroxymethyltransferase: panB (M5D45_13950).
3) 2-Dehydropantoate <=> (R)-Pantoate. (R)-Pantoate + NADP+ <=> 2-Dehydropantoate + NADPH + H+ (R02472, EC 1.1.1.169). Catalysed by 2-dehydropantoate 2-reductase: M5D45_19830, M5D45_21865, M5D45_22190, panE (M5D45_22440).
4) New starting compound: L-Aspartate <=> beta-Alanine. L-Aspartate <=> beta-Alanine + CO2 (R00489, EC 4.1.1.11, 4.1.1.15). Catalysed by aspartate 1-decarboxylase: M5D45_14185; glutamate decarboxylase: M5D45_23760.
5) (R)-Pantoate + beta-Alanine <=> Pantothenate. ATP + (R)-Pantoate + beta-Alanine <=> AMP + Diphosphate + Pantothenate (R02473, EC 6.3.2.1). Catalysed by pantoate--beta-alanine ligase: panC (M5D45_13135).

Leucine biosynthesis, 2-oxoisovalerate => 2-oxoisocaproate (module M00432, complete in this genome)
1) 3-Methyl-2-oxobutanoic acid + Acetyl-CoA <=> alpha-Isopropylmalate. alpha-Isopropylmalate + CoA <=> Acetyl-CoA + 3-Methyl-2-oxobutanoic acid + H2O (R01213, EC 2.3.3.13). Catalysed by 2-isopropylmalate synthase: M5D45_04550, leuA (M5D45_18115).
2) alpha-Isopropylmalate <=> (2R,3S)-3-Isopropylmalate. alpha-Isopropylmalate <=> 2-Isopropylmaleate + H2O (R03968, EC 4.2.1.33). Catalysed by 3-isopropylmalate/(R)-2-methylmalate dehydratase large subunit: leuC (M5D45_06815), leuC (M5D45_11555), M5D45_18015, M5D45_20150, M5D45_20490, leuC (M5D45_22535); 3-isopropylmalate/(R)-2-methylmalate dehydratase small subunit: leuD (M5D45_11545), M5D45_18010, M5D45_20495, leuD (M5D45_22530). Then: (2R,3S)-3-Isopropylmalate <=> 2-Isopropylmaleate + H2O (R04001, EC 4.2.1.33). Catalysed by 3-isopropylmalate/(R)-2-methylmalate dehydratase large subunit: leuC, M5D45_18015, M5D45_20150, M5D45_20490; 3-isopropylmalate/(R)-2-methylmalate dehydratase small subunit: leuD, M5D45_18010, M5D45_20495.
3) (2R,3S)-3-Isopropylmalate => 4-Methyl-2-oxopentanoate. (2R,3S)-3-Isopropylmalate + NAD+ <=> (2S)-2-Isopropyl-3-oxosuccinate + NADH + H+ (R04426, EC 1.1.1.85). Catalysed by 3-isopropylmalate dehydrogenase: leuB (M5D45_11540). Then: 4-Methyl-2-oxopentanoate + CO2 <=> (2S)-2-Isopropyl-3-oxosuccinate (R01652). Non-enzymatic.

dTDP-L-Rha biosynthesis, Glc-1P => dTDP-L-Rha (module M00793, complete in this genome)
1) D-Glucose 1-phosphate <=> dTDP-glucose. dTTP + D-Glucose 1-phosphate <=> Diphosphate + dTDP-glucose (R02328, EC 2.7.7.24). Catalysed by glucose-1-phosphate thymidylyltransferase: rfbA (M5D45_12920), rfbA (M5D45_28315).
2) dTDP-glucose <=> dTDP-4-oxo-6-deoxy-D-glucose. dTDP-glucose <=> dTDP-4-oxo-6-deoxy-D-glucose + H2O (R06513, EC 4.2.1.46). Catalysed by dTDP-glucose 4,6-dehydratase: rfbB (M5D45_12930), rfbB (M5D45_28375).
3) dTDP-4-oxo-6-deoxy-D-glucose <=> dTDP-4-dehydro-beta-L-rhamnose (R06514, EC 5.1.3.13). Catalysed by dTDP-4-dehydrorhamnose 3,5-epimerase: rfbC (M5D45_12915), rfbC (M5D45_19490), rfbC (M5D45_28385).
4) dTDP-4-dehydro-beta-L-rhamnose <=> dTDP-L-rhamnose. dTDP-L-rhamnose + NADP+ <=> dTDP-4-dehydro-beta-L-rhamnose + NADPH + H+ (R02777, EC 1.1.1.133). Catalysed by dTDP-4-dehydrorhamnose reductase: rfbD (M5D45_12925), rfbD (M5D45_28380).

Phenylalanine biosynthesis, chorismate => phenylpyruvate => phenylalanine (module M00024, complete in this genome)
1) Chorismate <=> Prephenate (R01715, EC 5.4.99.5). Catalysed by chorismate mutase / prephenate dehydratase: pheA (M5D45_03560).
2) Prephenate <=> Phenylpyruvate. Prephenate <=> Phenylpyruvate + H2O + CO2 (R01373, EC 4.2.1.51). Catalysed by chorismate mutase / prephenate dehydratase: pheA.
3) Phenylpyruvate <=> L-Phenylalanine. L-Phenylalanine + 2-Oxoglutarate <=> Phenylpyruvate + L-Glutamate (R00694, EC 2.6.1.1, 2.6.1.57, 2.6.1.9). Catalysed by aspartate aminotransferase: M5D45_20160; histidinol-phosphate aminotransferase: hisC; aromatic-amino-acid transaminase: M5D45_05045, M5D45_26050.

Photorespiration (module M00532, partly present)
1) D-Ribulose 1,5-bisphosphate <=> 2-Phosphoglycolate + 3-Phospho-D-glycerate. Reaction R03140. No gene is listed for this step.
2) 2-Phosphoglycolate <=> Glycolate. 2-Phosphoglycolate + H2O <=> Glycolate + Orthophosphate (R01334, EC 3.1.3.18). Catalysed by phosphoglycolate phosphatase: M5D45_11360, gph (M5D45_14940).
3) Glycolate + Oxygen <=> Glyoxylate + Hydrogen peroxide (R00475, EC 1.1.3.15). Catalysed by glycolate dehydrogenase FAD-linked subunit: M5D45_13995, M5D45_23385; glycolate dehydrogenase FAD-binding subunit: glcE (M5D45_14005), glcE (M5D45_23390); glycolate dehydrogenase iron-sulfur subunit: glcF (M5D45_14010), glcF (M5D45_23395).
4) Hydrogen peroxide <=> Oxygen. 2 Hydrogen peroxide <=> Oxygen + 2 H2O (R00009, EC 1.11.1.6). Catalysed by catalase: M5D45_21955, M5D45_25150, M5D45_27865.
5) From the product of step 3: Glyoxylate + L-Glutamate <=> 2-Oxoglutarate + Glycine. Glycine + 2-Oxoglutarate <=> Glyoxylate + L-Glutamate (R00372, EC 2.6.1.44, 2.6.1.-). Catalysed by alanine-glyoxylate transaminase / serine-glyoxylate transaminase / serine-pyruvate transaminase: M5D45_28295; 2-aminoadipate transaminase: M5D45_11730.
  Alternative to step 5: Glyoxylate => Glycine. L-Alanine + Glyoxylate <=> Pyruvate + Glycine (R00369, EC 2.6.1.44, 2.6.1.-). Catalysed by alanine-glyoxylate transaminase / serine-glyoxylate transaminase / serine-pyruvate transaminase: M5D45_28295; 2-aminoadipate transaminase: M5D45_11730.
6) Glycine <=> L-Serine. 5,10-Methylenetetrahydrofolate + Glycine + H2O <=> Tetrahydrofolate + L-Serine (R00945, EC 2.1.2.1). Catalysed by glycine hydroxymethyltransferase: M5D45_12570.
7) L-Serine + Glyoxylate <=> Hydroxypyruvate + Glycine (R00588, EC 2.6.1.45). Catalysed by alanine-glyoxylate transaminase / serine-glyoxylate transaminase / serine-pyruvate transaminase: M5D45_28295.
8) Hydroxypyruvate <=> D-Glycerate. D-Glycerate + NAD+ <=> Hydroxypyruvate + NADH + H+ (R01388, EC 1.1.1.81). Catalysed by glyoxylate/hydroxypyruvate/2-ketogluconate reductase: M5D45_11400; glyoxylate/hydroxypyruvate reductase: M5D45_00705. Alternatively: D-Glycerate + NADP+ <=> Hydroxypyruvate + NADPH + H+ (R01392, EC 1.1.1.79, 1.1.1.81). Catalysed by glyoxylate/hydroxypyruvate/2-ketogluconate reductase: M5D45_11400; glyoxylate/hydroxypyruvate reductase: M5D45_00705.
9) D-Glycerate <=> 3-Phospho-D-glycerate. Reaction R01514. No gene is listed for this step.
10) From the product of step 7: Glycine <=> Ammonia. Glycine + Tetrahydrofolate + NAD+ <=> 5,10-Methylenetetrahydrofolate + Ammonia + CO2 + NADH + H+ (R01221, EC 1.4.1.27). Catalysed by glycine cleavage system P protein (glycine dehydrogenase): gcvP (M5D45_16995); dihydrolipoyl dehydrogenase: lpdA (M5D45_06030), lpdA (M5D45_09830), lpdA (M5D45_21755), lpdA (M5D45_24865), M5D45_25805; glycine cleavage system T protein (aminomethyltransferase): gcvT (M5D45_16985); glycine cleavage system H protein: gcvH (M5D45_16990).

Riboflavin biosynthesis, plants and bacteria, GTP => riboflavin/FMN/FAD (module M00125, partly present)
1) GTP <=> 2,5-Diamino-6-(5-phospho-D-ribosylamino)pyrimidin-4(3H)-one. GTP + 4 H2O <=> Formate + 2,5-Diamino-6-(5-phospho-D-ribosylamino)pyrimidin-4(3H)-one + 2 Orthophosphate (R00425, EC 3.5.4.25). Catalysed by GTP cyclohydrolase II: ribA (M5D45_01115); 3,4-dihydroxy 2-butanone 4-phosphate synthase / GTP cyclohydrolase II: ribBA (M5D45_12655).
2) 2,5-Diamino-6-(5-phospho-D-ribosylamino)pyrimidin-4(3H)-one <=> 5-Amino-6-(5'-phosphoribosylamino)uracil. 2,5-Diamino-6-(5-phospho-D-ribosylamino)pyrimidin-4(3H)-one + H2O <=> 5-Amino-6-(5'-phosphoribosylamino)uracil + Ammonia (R03459, EC 3.5.4.26). Catalysed by diaminohydroxyphosphoribosylaminopyrimidine deaminase / 5-amino-6-(5-phosphoribosylamino)uracil reductase: ribD (M5D45_12640).
3) 5-Amino-6-(5'-phosphoribosylamino)uracil <=> 5-Amino-6-(5'-phospho-D-ribitylamino)uracil. 5-Amino-6-(5'-phospho-D-ribitylamino)uracil + NADP+ <=> 5-Amino-6-(5'-phosphoribosylamino)uracil + NADPH + H+ (R03458, EC 1.1.1.193). Catalysed by diaminohydroxyphosphoribosylaminopyrimidine deaminase / 5-amino-6-(5-phosphoribosylamino)uracil reductase: ribD.
4) 5-Amino-6-(5'-phospho-D-ribitylamino)uracil <=> 5-Amino-6-(1-D-ribitylamino)uracil. Reaction R07280. No gene is listed for this step.
5) New starting compound: D-Ribulose 5-phosphate <=> L-3,4-Dihydroxybutan-2-one 4-phosphate. D-Ribulose 5-phosphate <=> L-3,4-Dihydroxybutan-2-one 4-phosphate + Formate (R07281, EC 4.1.99.12). Catalysed by 3,4-dihydroxy 2-butanone 4-phosphate synthase: ribB (M5D45_24355); 3,4-dihydroxy 2-butanone 4-phosphate synthase / GTP cyclohydrolase II: ribBA.
6) 5-Amino-6-(1-D-ribitylamino)uracil + L-3,4-Dihydroxybutan-2-one 4-phosphate <=> 6,7-Dimethyl-8-(D-ribityl)lumazine. 5-Amino-6-(1-D-ribitylamino)uracil + L-3,4-Dihydroxybutan-2-one 4-phosphate <=> 6,7-Dimethyl-8-(D-ribityl)lumazine + 2 H2O + Orthophosphate (R04457, EC 2.5.1.78). Catalysed by 6,7-dimethyl-8-ribityllumazine synthase: ribH (M5D45_12660).
7) 6,7-Dimethyl-8-(D-ribityl)lumazine <=> Riboflavin. 2 6,7-Dimethyl-8-(D-ribityl)lumazine <=> Riboflavin + 5-Amino-6-(1-D-ribitylamino)uracil (R00066, EC 2.5.1.9). Catalysed by riboflavin synthase: M5D45_12645.
8) Riboflavin <=> FMN. ATP + Riboflavin <=> ADP + FMN (R00549, EC 2.7.1.26). Catalysed by riboflavin kinase / FMN adenylyltransferase: M5D45_13770.
9) FMN <=> FAD. ATP + FMN <=> Diphosphate + FAD (R00161, EC 2.7.7.2). Catalysed by riboflavin kinase / FMN adenylyltransferase: M5D45_13770.

Ubiquinone biosynthesis, prokaryotes, chorismate (+ polyprenyl-PP) => ubiquinol (module M00117, partly present)
1) Chorismate <=> 4-Hydroxybenzoate. Reaction R01302 (M5D45_14380), as in step 1 of module M00989.
2) 4-Hydroxybenzoate + all-trans-Polyprenyl diphosphate <=> 4-Hydroxy-3-polyprenylbenzoate. Reaction R05000 (ubiA), as in step 2 of module M00989.
3) 4-Hydroxy-3-polyprenylbenzoate <=> 2-Polyprenylphenol. Reaction R04985 (ubiD, M5D45_15060), as in step 3 of module M00989.
4) 2-Polyprenylphenol <=> 2-Polyprenyl-6-hydroxyphenol. Reaction R08768. No gene is listed for this step.
5) 2-Polyprenyl-6-hydroxyphenol <=> 2-Polyprenyl-6-methoxyphenol. Reaction R08769 (ubiG), as in step 5 of module M00989.
6) 2-Polyprenyl-6-methoxyphenol <=> 2-Methoxy-6-all-trans-polyprenyl-1,4-benzoquinol. 2-Polyprenyl-6-methoxyphenol + Oxygen <=> 2-Methoxy-6-all-trans-polyprenyl-1,4-benzoquinol + H2O (R12658, EC 1.14.13.-). Catalysed by 2-octaprenyl-6-methoxyphenol hydroxylase: M5D45_02325.
7) 2-Methoxy-6-all-trans-polyprenyl-1,4-benzoquinol <=> 5-Methoxy-2-methyl-3-(all-trans-polyprenyl)benzene-1,4-diol. Reaction R09737 (ubiE), as in step 7 of module M00989.
